Glyoxylate Metabolism in an organism or community that the file does not name
Subsystem of iECS88_1305 (pascalaldo/bigg_models_data), a genome-scale metabolic model of an organism or community that the file does not name. It holds 4 reactions and 4 genes.
The model file names no subsystems; reactions are grouped by the subsystem or pathway that their identifiers have in BiGG, VMH, KEGG or MetaCyc, so a group may be only a fragment of its pathway.

1. glyoxalate carboligase, EC 4.1.1.47
   2 Glyoxylate + H+ -> 2-Hydroxy-3-oxopropanoate + CO2  (cytosol)
   Genes: ECS88_0506

2. glycerate kinase, EC 2.7.1.31
   ATP + (R)-Glycerate -> 3-Phospho-D-glycerate + ADP + H+  (cytosol)
   Genes: ECS88_0513

3. Glycolate dehydrogenase (NAD), EC 1.1.1.26, 1.1.1.29, 1.1.1.79
   Glyoxylate + H+ + NADH -> Glycolate + NAD+  (cytosol)
   Genes: ECS88_3972 or ECS88_1044

4. Glycolate dehydrogenase (NADP), EC 1.1.1.79
   Glyoxylate + H+ + NADPH -> Glycolate + NADP+  (cytosol)
   Genes: ECS88_1044 or ECS88_3972